Biosynthesis of secondary metabolites - Synechocystis sp. PCC 6714 (part 3 of 3)
KEGG pathway syj01110
Organism: Synechocystis sp. PCC 6714 (Prokaryotes > Bacteria > Cyanobacteriota > Synechocystis)
Genes are placed on KEGG's reference pathway by orthology. The organism may not use every step.

## Further reactions
- 2-Phospho-D-glycerate <=> 3-Phospho-D-glycerate (R01518, EC 5.4.2.12). Catalysed by 2,3-bisphosphoglycerate-independent phosphoglycerate mutase: yibO (D082_29900).
- Ammonia <=> L-Glutamine. L-Glutamine + H2O <=> L-Glutamate + Ammonia (R00256, EC 3.5.1.2, 6.3.5.5). Catalysed by glutaminase: D082_22670; carbamoyl-phosphate synthase large subunit: pyrA; carbamoyl-phosphate synthase small subunit: carA; phosphoribosylformylglycinamidine synthase subunit PurQ / glutaminase: purL (D082_05450).
- L-Proline <=> (S)-1-Pyrroline-5-carboxylate. L-Proline + NAD+ <=> (S)-1-Pyrroline-5-carboxylate + NADH + H+ (R01248, EC 1.5.1.2). Catalysed by pyrroline-5-carboxylate reductase: proC (D082_06480).
- L-Proline <=> (S)-1-Pyrroline-5-carboxylate. L-Proline + NADP+ <=> (S)-1-Pyrroline-5-carboxylate + NADPH + H+ (R01251, EC 1.5.1.2). Catalysed by pyrroline-5-carboxylate reductase: proC.
- L-Proline <=> (S)-1-Pyrroline-5-carboxylate. L-Proline + Quinone <=> (S)-1-Pyrroline-5-carboxylate + Hydroquinone (R01253, EC 1.5.5.2). Catalysed by RHH-type transcriptional regulator, proline utilization regulon repressor / proline dehydrogenase / delta 1-pyrroline-5-carboxylate dehydrogenase: putA (D082_03530).
- ATP + Glycerol <=> ADP + sn-Glycerol 3-phosphate (R00847, EC 2.7.1.30). Catalysed by glycerol kinase: glpK (D082_07010).
- Links D-Glyceraldehyde and D-Glycerate. D-Glyceraldehyde + NAD+ + H2O <=> D-Glycerate + NADH + H+ (R01752, EC 1.2.1.3). Catalysed by aldehyde dehydrogenase (NAD+): gabD.
- Links Triacylglycerol and 1,2-Diacyl-sn-glycerol. Triacylglycerol + H2O <=> 1,2-Diacyl-sn-glycerol + Fatty acid (R02250, EC 3.1.1.3). Catalysed by triacylglycerol lipase: D082_00220.
- Phosphatidate <=> CDP-diacylglycerol. CTP + Phosphatidate <=> Diphosphate + CDP-diacylglycerol (R01799, EC 2.7.7.41). Catalysed by phosphatidate cytidylyltransferase: cdsA (D082_19090).
- Phosphatidate <=> 1-Acyl-sn-glycerol 3-phosphate. Phosphatidate + CoA <=> 1-Acyl-sn-glycerol 3-phosphate + Acyl-CoA (R02241, EC 2.3.1.51). Catalysed by 1-acyl-sn-glycerol-3-phosphate acyltransferase: D082_27940.
- 1,2-Diacyl-sn-glycerol <=> Phosphatidate. ATP + 1,2-Diacyl-sn-glycerol <=> ADP + Phosphatidate (R02240, EC 2.7.1.107). Catalysed by diacylglycerol kinase (ATP): dgkA (D082_07650).
- Links Triacylglycerol and 1,2-Diacyl-sn-glycerol. Triacylglycerol + CoA <=> 1,2-Diacyl-sn-glycerol + Acyl-CoA (R02251, EC 2.3.1.20). Catalysed by diacylglycerol/phytol O-acyltransferase: D082_01440.
- Links 1,2-Diacyl-sn-glycerol and Sulfoquinovosyldiacylglycerol. UDP-6-sulfoquinovose + 1,2-Diacyl-sn-glycerol <=> Sulfoquinovosyldiacylglycerol + UDP (R06867). Catalysed by sulfoquinovosyltransferase: sqdX (D082_12430).
- ADP <=> ATP. ATP + NDP <=> ADP + Nucleoside triphosphate (R00331, EC 2.7.4.6). Catalysed by nucleoside-diphosphate kinase: ndkR (D082_14310).
- L-Glutamate 5-semialdehyde <=> L-Glutamyl 5-phosphate. L-Glutamate 5-semialdehyde + Orthophosphate + NADP+ <=> L-Glutamyl 5-phosphate + NADPH + H+ (R03313, EC 1.2.1.41). Catalysed by glutamate-5-semialdehyde dehydrogenase: proA (D082_02060), proA (D082_14370).
- N-Acetyl-L-glutamate 5-semialdehyde <=> N-Acetyl-L-glutamate 5-phosphate. N-Acetyl-L-glutamate 5-semialdehyde + Orthophosphate + NADP+ <=> N-Acetyl-L-glutamate 5-phosphate + NADPH + H+ (R03443, EC 1.2.1.38). Catalysed by N-acetyl-gamma-glutamyl-phosphate reductase: argC (D082_25470).
- L-Ornithine <=> L-Proline. L-Ornithine <=> L-Proline + Ammonia (R00671, EC 4.3.1.12). Catalysed by arginine dihydrolase / ornithine cyclodeaminase: D082_28860.
- sn-Glycerol 3-phosphate <=> Glycerone phosphate. sn-Glycerol 3-phosphate + NAD+ <=> Glycerone phosphate + NADH + H+ (R00842, EC 1.1.1.94). Catalysed by glycerol-3-phosphate dehydrogenase (NAD(P)+): gpsA (D082_22330).
- sn-Glycerol 3-phosphate <=> Glycerone phosphate. sn-Glycerol 3-phosphate + NADP+ <=> Glycerone phosphate + NADPH + H+ (R00844, EC 1.1.1.94). Catalysed by glycerol-3-phosphate dehydrogenase (NAD(P)+): gpsA.
- sn-Glycerol 3-phosphate <=> Glycerone phosphate. sn-Glycerol 3-phosphate + FAD <=> Glycerone phosphate + FADH2 (R00848, EC 1.1.5.3). Catalysed by glycerol-3-phosphate dehydrogenase: glpD (D082_06980).
- sn-Glycerol 3-phosphate <=> 1-Acyl-sn-glycerol 3-phosphate. Acyl phosphate + sn-Glycerol 3-phosphate <=> 1-Acyl-sn-glycerol 3-phosphate + Orthophosphate (R12241, EC 2.3.1.275). Catalysed by acyl phosphate:glycerol-3-phosphate acyltransferase: D082_01810.
- D-Ribulose 5-phosphate <=> D-Xylulose 5-phosphate (R01529, EC 5.1.3.1). Catalysed by ribulose-phosphate 3-epimerase: rpe (D082_08490).
- 2-Polyprenyl-6-methoxyphenol <=> 2-Polyprenyl-6-methoxy-1,4-benzoquinone. 2-Polyprenyl-6-methoxyphenol + Oxygen <=> 2-Polyprenyl-6-methoxy-1,4-benzoquinone + H2O (R08773, EC 1.14.13.-). Catalysed by 2-octaprenyl-6-methoxyphenol hydroxylase: ubiH.
- D-Fructose 6-phosphate <=> D-Fructose 1,6-bisphosphate. ATP + D-Fructose 6-phosphate <=> ADP + D-Fructose 1,6-bisphosphate (R00756, EC 2.7.1.11). Catalysed by ATP-dependent phosphofructokinase / diphosphate-dependent phosphofructokinase: pfkA (D082_16980), pfkA (D082_24860).
- D-Fructose 1,6-bisphosphate <=> Glycerone phosphate + D-Glyceraldehyde 3-phosphate (R01068, EC 4.1.2.13). Catalysed by fructose-bisphosphate aldolase, class I: fda (D082_20570); fructose-bisphosphate aldolase, class II: fbaA (D082_05840).
- D-Glyceraldehyde 3-phosphate <=> Glycerone phosphate (R01015, EC 5.3.1.1). Catalysed by triosephosphate isomerase (TIM): tpi (D082_30710).
- D-Glyceraldehyde 3-phosphate <=> 3-Phospho-D-glyceroyl phosphate. D-Glyceraldehyde 3-phosphate + Orthophosphate + NAD+ <=> 3-Phospho-D-glyceroyl phosphate + NADH + H+ (R01061, EC 1.2.1.12, 1.2.1.59). Catalysed by glyceraldehyde 3-phosphate dehydrogenase (phosphorylating): gap1 (D082_30060); glyceraldehyde-3-phosphate dehydrogenase (NAD(P)+) (phosphorylating): gap2 (D082_08170).
- D-Glyceraldehyde 3-phosphate <=> 3-Phospho-D-glyceroyl phosphate. D-Glyceraldehyde 3-phosphate + Orthophosphate + NADP+ <=> 3-Phospho-D-glyceroyl phosphate + NADPH + H+ (R01063, EC 1.2.1.59). Catalysed by glyceraldehyde-3-phosphate dehydrogenase (NAD(P)+) (phosphorylating): gap2.
- D-Glyceraldehyde 3-phosphate + D-Fructose 6-phosphate <=> D-Erythrose 4-phosphate + D-Xylulose 5-phosphate. D-Fructose 6-phosphate + D-Glyceraldehyde 3-phosphate <=> D-Erythrose 4-phosphate + D-Xylulose 5-phosphate (R01067, EC 2.2.1.1). Catalysed by transketolase: tktA (D082_24910).
- D-Glyceraldehyde 3-phosphate + Sedoheptulose 7-phosphate <=> D-Xylulose 5-phosphate + D-Ribose 5-phosphate. Sedoheptulose 7-phosphate + D-Glyceraldehyde 3-phosphate <=> D-Ribose 5-phosphate + D-Xylulose 5-phosphate (R01641, EC 2.2.1.1). Catalysed by transketolase: tktA.
- D-Ribose 5-phosphate <=> 5-Phospho-alpha-D-ribose 1-diphosphate. ATP + D-Ribose 5-phosphate <=> AMP + 5-Phospho-alpha-D-ribose 1-diphosphate (R01049, EC 2.7.6.1). Catalysed by ribose-phosphate pyrophosphokinase: prsA (D082_05400).
- D-Ribose 5-phosphate <=> D-Ribulose 5-phosphate (R01056, EC 5.3.1.6). Catalysed by ribose 5-phosphate isomerase A: rpiA (D082_07160); ribose 5-phosphate isomerase B: rpiB (D082_26580).
- D-Glyceraldehyde 3-phosphate + Sedoheptulose 7-phosphate <=> D-Erythrose 4-phosphate + D-Fructose 6-phosphate. Sedoheptulose 7-phosphate + D-Glyceraldehyde 3-phosphate <=> D-Erythrose 4-phosphate + D-Fructose 6-phosphate (R08575, EC 2.2.1.2). Catalysed by transaldolase: talB (D082_20970).
- D-Fructose 6-phosphate <=> D-Fructose 1,6-bisphosphate. D-Fructose 1,6-bisphosphate + H2O <=> D-Fructose 6-phosphate + Orthophosphate (R00762, EC 3.1.3.11). Catalysed by fructose-1,6-bisphosphatase I: fbpII (D082_32800); fructose-1,6-bisphosphatase II / sedoheptulose-1,7-bisphosphatase: fbpI (D082_10870).
- D-Fructose 6-phosphate <=> D-Fructose 1,6-bisphosphate. Diphosphate + D-Fructose 6-phosphate <=> Orthophosphate + D-Fructose 1,6-bisphosphate (R00764, EC 2.7.1.90). Catalysed by ATP-dependent phosphofructokinase / diphosphate-dependent phosphofructokinase: pfkA.
- 2-Oxoadipate <=> Glutaryl-CoA. 2-Oxoadipate + CoA + NAD+ <=> Glutaryl-CoA + CO2 + NADH + H+ (R01933, EC 1.2.1.-). Catalysed by dihydrolipoyl dehydrogenase: phdD.
- Indole <=> L-Tryptophan. L-Serine + Indole <=> L-Tryptophan + H2O (R00674, EC 4.2.1.20). Catalysed by tryptophan synthase alpha chain: trpA; tryptophan synthase beta chain: trpB.
- L-Arginine <=> Agmatine. L-Arginine <=> Agmatine + CO2 (R00566, EC 4.1.1.19). Catalysed by arginine decarboxylase: speA (D082_01620), speA (D082_10590).
- Agmatine <=> Putrescine. Agmatine + H2O <=> Putrescine + Urea (R01157, EC 3.5.3.11). Catalysed by agmatinase: speB2 (D082_32150).
- Agmatine <=> N1-[(S)-3-amino-3-carboxypropyl]agmatine. N1-[(S)-3-amino-3-carboxypropyl]agmatine + NADP+ + H2O <=> Agmatine + L-Aspartate 4-semialdehyde + NADPH + H+ (R13291, EC 1.5.1.55). Catalysed by carboxyaminopropylagmatine dehydrogenase: D082_32740.
- N1-[(S)-3-amino-3-carboxypropyl]agmatine <=> N1-(3-Aminopropyl)agmatine. N1-[(S)-3-amino-3-carboxypropyl]agmatine <=> N1-(3-Aminopropyl)agmatine + CO2 (R13284, EC 4.1.1.127). Catalysed by carboxyaminopropylagmatine decarboxylase: napC (D082_22040).
- N1-(3-Aminopropyl)agmatine <=> Spermidine. N1-(3-Aminopropyl)agmatine + H2O <=> Spermidine + Urea (R10347, EC 3.5.3.24). Catalysed by N1-aminopropylagmatine ureohydrolase: speB1 (D082_04170).
- Isocitrate <=> Oxalosuccinate. Isocitrate + NADP+ <=> Oxalosuccinate + NADPH + H+ (R01899, EC 1.1.1.42). Catalysed by isocitrate dehydrogenase: icd (D082_01380).
- Oxalosuccinate <=> 2-Oxoglutarate. Oxalosuccinate <=> 2-Oxoglutarate + CO2 (R00268, EC 1.1.1.42). Catalysed by isocitrate dehydrogenase: icd.
- (S)-Malate <=> Fumarate. (S)-Malate <=> Fumarate + H2O (R01082, EC 4.2.1.2). Catalysed by fumarate hydratase, class II: fumC (D082_00640).
- D-Glucose 1-phosphate <=> alpha-D-Glucose 6-phosphate (R00959, EC 5.4.2.2). Catalysed by phosphoglucomutase: pgm (D082_30550).
- alpha-D-Glucose 6-phosphate <=> beta-D-Glucose 6-phosphate (R02739, EC 5.3.1.9). Catalysed by glucose-6-phosphate isomerase: pgi (D082_29530).
- beta-D-Glucose 6-phosphate <=> D-Glucono-1,5-lactone 6-phosphate. beta-D-Glucose 6-phosphate + NADP+ <=> D-Glucono-1,5-lactone 6-phosphate + NADPH + H+ (R02736, EC 1.1.1.363, 1.1.1.49). Catalysed by glucose-6-phosphate 1-dehydrogenase: zwf (D082_30980).
- D-Glucono-1,5-lactone 6-phosphate <=> 6-Phospho-D-gluconate. D-Glucono-1,5-lactone 6-phosphate + H2O <=> 6-Phospho-D-gluconate (R02035, EC 3.1.1.31). Catalysed by 6-phosphogluconolactonase: devB (D082_02900).
- 6-Phospho-D-gluconate <=> D-Ribulose 5-phosphate. 6-Phospho-D-gluconate + NADP+ <=> D-Ribulose 5-phosphate + CO2 + NADPH + H+ (R01528, EC 1.1.1.44). Catalysed by 6-phosphogluconate dehydrogenase: gnd (D082_27060).
- 6-Phospho-D-gluconate <=> D-Ribulose 5-phosphate. 6-Phospho-D-gluconate + NAD+ <=> D-Ribulose 5-phosphate + CO2 + NADH + H+ (R10221, EC 1.1.1.343). Catalysed by 6-phosphogluconate dehydrogenase: gnd.
- beta-D-Glucose 6-phosphate <=> D-Glucono-1,5-lactone 6-phosphate. beta-D-Glucose 6-phosphate + NAD+ <=> D-Glucono-1,5-lactone 6-phosphate + NADH + H+ (R10907, EC 1.1.1.363). Catalysed by glucose-6-phosphate 1-dehydrogenase: zwf.
- alpha-D-Glucose 6-phosphate <=> beta-D-Fructose 6-phosphate (R02740, EC 5.3.1.9). Catalysed by glucose-6-phosphate isomerase: pgi.
- alpha-D-Glucose 6-phosphate <=> D-Fructose 6-phosphate (R13199, EC 5.3.1.9). Catalysed by glucose-6-phosphate isomerase: pgi.
- D-Glucose 1-phosphate <=> D-Glucose 6-phosphate (R08639, EC 5.4.2.2). Catalysed by phosphoglucomutase: pgm.
- D-Glucose 6-phosphate <=> D-Glucose. ATP + D-Glucose <=> ADP + D-Glucose 6-phosphate (R00299, EC 2.7.1.2). Catalysed by glucokinase: glk (D082_26850); glucokinase: xylR (D082_25360).
- D-Glucose 6-phosphate <=> D-Fructose 6-phosphate (R00771, EC 5.3.1.9). Catalysed by glucose-6-phosphate isomerase: pgi.
- 1D-myo-Inositol 3-phosphate <=> myo-Inositol. 1D-myo-Inositol 3-phosphate + H2O <=> myo-Inositol + Orthophosphate (R01187, EC 3.1.3.25). Catalysed by myo-inositol-1(or 4)-monophosphatase: suhB (D082_01910), D082_04000.
- Starch <=> D-Glucose 1-phosphate. Starch + Orthophosphate <=> Amylose + D-Glucose 1-phosphate (R02111, EC 2.4.1.1). Catalysed by glycogen phosphorylase: glgP (D082_00830), glgP (D082_19070); 4-alpha-glucanotransferase: malQ (D082_17230).
- Starch <=> Maltose + Dextrin. Starch <=> Dextrin + Maltose (R02112, EC 3.2.1.133). Catalysed by cyclomaltodextrinase / maltogenic alpha-amylase / neopullulanase: nplT (D082_00540).
- Maltodextrin <=> Maltose. Maltodextrin + H2O <=> Maltose (R11262, EC 3.2.1.133). Catalysed by cyclomaltodextrinase / maltogenic alpha-amylase / neopullulanase: nplT.
- Succinate <=> Succinyl-CoA. ATP + Succinate + CoA <=> ADP + Orthophosphate + Succinyl-CoA (R00405, EC 6.2.1.5). Catalysed by succinyl-CoA synthetase alpha subunit: sucD (D082_18740); succinyl-CoA synthetase beta subunit: sucC (D082_07140).
- Succinate <=> Fumarate. Quinone + Succinate <=> Hydroquinone + Fumarate (R02164, EC 1.3.5.1). Catalysed by succinate dehydrogenase flavoprotein subunit: frdA (D082_34630); succinate dehydrogenase iron-sulfur subunit: sdhB (D082_09840), sdhB (D082_34150); succinate dehydrogenase cytochrome b subunit: hdrB (D082_23000).
- L-Threonine <=> 2-Oxobutanoate. L-Threonine <=> 2-Oxobutanoate + Ammonia (R00996, EC 4.3.1.19). Catalysed by threonine dehydratase: ilvA.
- gamma-Carotene <=> Chlorobactene. gamma-Carotene + 2 Acceptor <=> Chlorobactene + 2 Reduced acceptor (R07541, EC 1.3.99.39). Catalysed by carotenoid phi-ring synthase / carotenoid chi-ring synthase: D082_08530.
- (2'S)-Deoxymyxol 2'-alpha-L-fucoside <=> (3R,2'S)-Myxol 2'-alpha-L-fucoside (R07556, EC 1.14.13.-). Catalysed by beta-carotene hydroxylase: crtR.
- Geranyl diphosphate <=> all-trans-Nonaprenyl diphosphate. Geranyl diphosphate + 7 Isopentenyl diphosphate <=> all-trans-Nonaprenyl diphosphate + 7 Diphosphate (R09250, EC 2.5.1.84). Catalysed by all-trans-nonaprenyl-diphosphate synthase: sds.
- beta-Carotene <=> Echinenone (R12179). Catalysed by beta-carotene ketolase (CrtO type): crtO (D082_25630).
- Links Echinenone and 3'-Hydroxyechinenone. Echinenone + 2 Reduced ferredoxin + H+ + Oxygen <=> 3'-Hydroxyechinenone + 2 Oxidized ferredoxin + H2O (R07561, EC 1.14.13.-). Catalysed by beta-carotene hydroxylase: crtR.
- Echinenone <=> Canthaxanthin (R12180). Catalysed by beta-carotene ketolase (CrtO type): crtO.
- Zeaxanthin <=> Zeaxanthin diglucoside. Zeaxanthin + 2 UDP-glucose <=> Zeaxanthin diglucoside + 2 UDP (R07574, EC 2.4.1.276). Catalysed by zeaxanthin glucosyltransferase: crtX (D082_07860).
- Penicillin <=> Penicilloic acid. Penicillin + H2O <=> Penicilloic acid (R06363, EC 3.5.2.6). Catalysed by beta-lactamase class A: D082_09550.
- Fe-coproporphyrin III <=> Coproporphyrin III. Fe-coproporphyrin III + 2 H+ <=> Coproporphyrin III + Fe2+ (R11329, EC 4.99.1.9). Catalysed by protoporphyrin/coproporphyrin ferrochelatase: hemH.
- Aminofructose 6-phosphate <=> Iminoerythrose 4-phosphate. Aminofructose 6-phosphate + D-Ribose 5-phosphate <=> Iminoerythrose 4-phosphate + Sedoheptulose 7-phosphate (R06590, EC 2.2.1.1). Catalysed by transketolase: tktA.
- AMP <=> ADP. ATP + AMP <=> 2 ADP (R00127, EC 2.7.4.3). Catalysed by adenylate kinase: adk (D082_07760), adk (D082_25100).
- IMP <=> 1-(5'-Phosphoribosyl)-5-formamido-4-imidazolecarboxamide. IMP + H2O <=> 1-(5'-Phosphoribosyl)-5-formamido-4-imidazolecarboxamide (R01127, EC 3.5.4.10). Catalysed by phosphoribosylaminoimidazolecarboxamide formyltransferase / IMP cyclohydrolase: purH (D082_27890).
- IMP <=> Xanthosine 5'-phosphate. IMP + NAD+ + H2O <=> Xanthosine 5'-phosphate + NADH + H+ (R01130, EC 1.1.1.205). Catalysed by IMP dehydrogenase: guaB (D082_32460).
- Xanthosine 5'-phosphate <=> Xanthosine. Xanthosine 5'-phosphate + H2O <=> Xanthosine + Orthophosphate (R02719, EC 3.1.3.5). Catalysed by 5'/3'-nucleotidase: surE (D082_16750), surE (D082_31270); 5'-nucleotidase / UDP-sugar diphosphatase: D082_22440.
- L-Asparagine <=> L-Aspartate. L-Asparagine + H2O <=> L-Aspartate + Ammonia (R00485, EC 3.5.1.1). Catalysed by L-asparaginase: D082_33710; L-asparaginase / beta-aspartyl-peptidase: D082_05950.
- Sulfate <=> Adenylyl sulfate. ATP + Sulfate <=> Diphosphate + Adenylyl sulfate (R00529, EC 2.7.7.4). Catalysed by sulfate adenylyltransferase: met3 (D082_12280).
- Ethanol <=> Acetaldehyde. Ethanol + NADP+ <=> Acetaldehyde + NADPH + H+ (R00746, EC 1.1.1.2). Catalysed by alcohol dehydrogenase (NADP+): D082_20560; alcohol/geraniol dehydrogenase (NADP+): D082_11380.
- 5-Phosphoribosylamine <=> 5-Phospho-alpha-D-ribose 1-diphosphate. 5-Phosphoribosylamine + Diphosphate + L-Glutamate <=> L-Glutamine + 5-Phospho-alpha-D-ribose 1-diphosphate + H2O (R01072, EC 2.4.2.14). Catalysed by amidophosphoribosyltransferase: purF (D082_33140).
- L-Leucine <=> 4-Methyl-2-oxopentanoate. L-Leucine + 2-Oxoglutarate <=> 4-Methyl-2-oxopentanoate + L-Glutamate (R01090, EC 2.6.1.42). Catalysed by branched-chain amino acid aminotransferase: ilvE.
- beta-D-Glucose <=> beta-D-Glucose 6-phosphate. ATP + beta-D-Glucose <=> ADP + beta-D-Glucose 6-phosphate (R01600, EC 2.7.1.2). Catalysed by glucokinase: glk; glucokinase: xylR.
- alpha-D-Glucose <=> alpha-D-Glucose 6-phosphate. ATP + alpha-D-Glucose <=> ADP + alpha-D-Glucose 6-phosphate (R01786, EC 2.7.1.2). Catalysed by glucokinase: glk; glucokinase: xylR.
- N-Acetylornithine <=> N-Acetyl-L-glutamate 5-semialdehyde. N-Acetylornithine + 2-Oxoglutarate <=> N-Acetyl-L-glutamate 5-semialdehyde + L-Glutamate (R02283, EC 2.6.1.11). Catalysed by acetylornithine/N-succinyldiaminopimelate aminotransferase: argD (D082_11830).
- Bilirubin <=> Biliverdin. Bilirubin + NAD+ <=> Biliverdin + NADH + H+ (R02391, EC 1.3.1.24). Catalysed by biliverdin reductase: bvdR (D082_05120).
- Bilirubin <=> Biliverdin. Bilirubin + NADP+ <=> Biliverdin + NADPH + H+ (R02393, EC 1.3.1.24). Catalysed by biliverdin reductase: bvdR.
- Prunasin <=> Mandelonitrile. Prunasin + H2O <=> Mandelonitrile + D-Glucose (R02558, EC 3.2.1.21). Catalysed by beta-glucosidase: bgl.
- Prunasin <=> Amygdalin. Prunasin + D-Glucose <=> Amygdalin + H2O (R02985, EC 3.2.1.21). Catalysed by beta-glucosidase: bgl.
- 5-Phosphoribosylamine <=> 5'-Phosphoribosylglycinamide. ATP + 5-Phosphoribosylamine + Glycine <=> ADP + Orthophosphate + 5'-Phosphoribosylglycinamide (R04144, EC 6.3.4.13). Catalysed by phosphoribosylamine---glycine ligase: purD (D082_26560).
- 5'-Phosphoribosylglycinamide <=> 5'-Phosphoribosyl-N-formylglycinamide. 10-Formyltetrahydrofolate + 5'-Phosphoribosylglycinamide <=> Tetrahydrofolate + 5'-Phosphoribosyl-N-formylglycinamide (R04325, EC 2.1.2.2). Catalysed by phosphoribosylglycinamide formyltransferase 1: purN (D082_09460).
- 5'-Phosphoribosyl-N-formylglycinamide <=> 2-(Formamido)-N1-(5'-phosphoribosyl)acetamidine. ATP + 5'-Phosphoribosyl-N-formylglycinamide + L-Glutamine + H2O <=> ADP + Orthophosphate + 2-(Formamido)-N1-(5'-phosphoribosyl)acetamidine + L-Glutamate (R04463, EC 6.3.5.3). Catalysed by phosphoribosylformylglycinamidine synthase subunit PurS: D082_05460; phosphoribosylformylglycinamidine synthase subunit PurQ / glutaminase: purL; phosphoribosylformylglycinamidine synthase subunit PurL: purL (D082_07790).
- 2-(Formamido)-N1-(5'-phosphoribosyl)acetamidine <=> Aminoimidazole ribotide. ATP + 2-(Formamido)-N1-(5'-phosphoribosyl)acetamidine <=> ADP + Orthophosphate + Aminoimidazole ribotide (R04208, EC 6.3.3.1). Catalysed by phosphoribosylformylglycinamidine cyclo-ligase: purM (D082_35020).
- Aminoimidazole ribotide <=> 5-Carboxyamino-1-(5-phospho-D-ribosyl)imidazole. ATP + Aminoimidazole ribotide + HCO3- <=> ADP + Orthophosphate + 5-Carboxyamino-1-(5-phospho-D-ribosyl)imidazole (R07404, EC 6.3.4.18). Catalysed by 5-(carboxyamino)imidazole ribonucleotide synthase: purK (D082_27480).
- 5-Carboxyamino-1-(5-phospho-D-ribosyl)imidazole <=> 1-(5-Phospho-D-ribosyl)-5-amino-4-imidazolecarboxylate (R07405, EC 5.4.99.18). Catalysed by 5-(carboxyamino)imidazole ribonucleotide mutase: purE (D082_20800).
- 1-(5-Phospho-D-ribosyl)-5-amino-4-imidazolecarboxylate <=> 1-(5'-Phosphoribosyl)-5-amino-4-(N-succinocarboxamide)-imidazole. ATP + 1-(5-Phospho-D-ribosyl)-5-amino-4-imidazolecarboxylate + L-Aspartate <=> ADP + Orthophosphate + 1-(5'-Phosphoribosyl)-5-amino-4-(N-succinocarboxamide)-imidazole (R04591, EC 6.3.2.6). Catalysed by phosphoribosylaminoimidazole-succinocarboxamide synthase: purC (D082_22520).
- 1-(5'-Phosphoribosyl)-5-amino-4-(N-succinocarboxamide)-imidazole <=> 1-(5'-Phosphoribosyl)-5-amino-4-imidazolecarboxamide. 1-(5'-Phosphoribosyl)-5-amino-4-(N-succinocarboxamide)-imidazole <=> Fumarate + 1-(5'-Phosphoribosyl)-5-amino-4-imidazolecarboxamide (R04559, EC 4.3.2.2). Catalysed by adenylosuccinate lyase: purB (D082_05960).
- 1-(5'-Phosphoribosyl)-5-amino-4-imidazolecarboxamide <=> 1-(5'-Phosphoribosyl)-5-formamido-4-imidazolecarboxamide. 10-Formyltetrahydrofolate + 1-(5'-Phosphoribosyl)-5-amino-4-imidazolecarboxamide <=> Tetrahydrofolate + 1-(5'-Phosphoribosyl)-5-formamido-4-imidazolecarboxamide (R04560, EC 2.1.2.3). Catalysed by phosphoribosylaminoimidazolecarboxamide formyltransferase / IMP cyclohydrolase: purH.
- 5'-Phosphoribosylglycinamide <=> 5'-Phosphoribosyl-N-formylglycinamide. Formate + ATP + 5'-Phosphoribosylglycinamide <=> ADP + Orthophosphate + 5'-Phosphoribosyl-N-formylglycinamide (R06974, EC 6.3.1.21). Catalysed by phosphoribosylglycinamide formyltransferase 2: purT (D082_22830).
- Chlorophyllide <=> Protochlorophyllide. Chlorophyllide + NADP+ <=> Protochlorophyllide + NADPH + H+ (R03845, EC 1.3.1.33). Catalysed by protochlorophyllide reductase: por (D082_03590).
- Chlorophyllide <=> Protochlorophyllide. Chlorophyllide + Oxidized ferredoxin + 2 ADP + 2 Orthophosphate <=> Protochlorophyllide + Reduced ferredoxin + 2 ATP + 2 H2O (R06282, EC 1.3.7.7). Catalysed by light-independent protochlorophyllide reductase subunit L: chlL (D082_10780); light-independent protochlorophyllide reductase subunit N: chlN (D082_10760); light-independent protochlorophyllide reductase subunit B: chlB (D082_15420).
- Chlorophyllide <=> Chlorophyll a. Chlorophyllide + Phytyl diphosphate <=> Chlorophyll a + Diphosphate (R06284, EC 2.5.1.62). Catalysed by chlorophyll/bacteriochlorophyll a synthase: chlG (D082_07670).
- Chlorophyllide b <=> Chlorophyll b. Chlorophyllide b + Phytyl diphosphate <=> Chlorophyll b + Diphosphate (R09067, EC 2.5.1.62). Catalysed by chlorophyll/bacteriochlorophyll a synthase: chlG.
- Bacteriochlorophyllide a <=> Geranylgeranyl bacteriochlorophyllide a. Geranylgeranyl diphosphate + Bacteriochlorophyllide a <=> Geranylgeranyl bacteriochlorophyllide a + Diphosphate (R11514, EC 2.5.1.133). Catalysed by chlorophyll/bacteriochlorophyll a synthase: chlG.
- Divinyl chlorophyllide a <=> Divinylprotochlorophyllide. Divinyl chlorophyllide a + NADP+ <=> Divinylprotochlorophyllide + NADPH + H+ (R06286, EC 1.3.1.33). Catalysed by protochlorophyllide reductase: por.
- Diplopterol <=> Squalene. Squalene + H2O <=> Diplopterol (R07323, EC 4.2.1.129). Catalysed by squalene-hopene/tetraprenyl-beta-curcumene cyclase: shc (D082_00070).
- Bacteriochlorophyll a <=> Geranylgeranyl bacteriochlorophyllide a. Bacteriochlorophyll a + 3 NADP+ <=> Geranylgeranyl bacteriochlorophyllide a + 3 NADPH + 3 H+ (R11226, EC 1.3.1.111). Catalysed by geranylgeranyl diphosphate/geranylgeranyl-bacteriochlorophyllide a reductase: chlP.
- UDP-glucose <=> D-Glucose 1-phosphate. UTP + D-Glucose 1-phosphate <=> Diphosphate + UDP-glucose (R00289, EC 2.7.7.9). Catalysed by UTP---glucose-1-phosphate uridylyltransferase: D082_18750.
- D-Fructose <=> D-Fructose 6-phosphate. ATP + D-Fructose <=> ADP + D-Fructose 6-phosphate (R00760, EC 2.7.1.4). Catalysed by fructokinase: cscK (D082_10680).
- UDP-glucose <=> Sucrose 6'-phosphate. UDP-glucose + D-Fructose 6-phosphate <=> UDP + Sucrose 6'-phosphate (R00766, EC 2.4.1.14). Catalysed by sucrose-phosphate synthase: spsA (D082_07330).
- Sucrose 6'-phosphate <=> Sucrose. Sucrose 6'-phosphate + H2O <=> Sucrose + Orthophosphate (R00805, EC 3.1.3.24). Catalysed by sucrose-6-phosphatase: D082_32810.
- Links UDP-glucose and UDP-6-sulfoquinovose. UDP-glucose + Sulfite <=> UDP-6-sulfoquinovose + H2O (R05775, EC 3.13.1.1). Catalysed by UDP-sulfoquinovose synthase: sqdB (D082_07080).
- Prephytoene diphosphate <=> all-trans-Phytoene + Diphosphate (R07270, EC 2.5.1.32). Catalysed by 15-cis-phytoene synthase: pys.
- Enzyme N6-(dihydrolipoyl)lysine + NAD+ <=> Enzyme N6-(lipoyl)lysine + NADH + H+ (R07618, EC 1.8.1.4). Catalysed by dihydrolipoyl dehydrogenase: phdD.

## Other genes on the map
- plsX (D082_13980): Phosphate:acyl-ACP acyltransferase PlsX [K03621; EC 2.3.1.274]

## Modules complete in this genome
- Lysine biosynthesis, DAP aminotransferase pathway, aspartate => lysine (M00527)
- Tocopherol/tocotorienol biosynthesis, homogentisate + phytyl/geranylgeranyl-PP => tocopherol/tocotorienol (M00112)
- Valine/isoleucine biosynthesis, pyruvate => valine / 2-oxobutanoate => isoleucine (M00019)
- Cysteine biosynthesis, serine => cysteine (M00021)
- Tryptophan biosynthesis, chorismate => tryptophan (M00023)
- C10-C20 isoprenoid biosynthesis, bacteria (M00364)
- Threonine biosynthesis, aspartate => homoserine => threonine (M00018)
- Heme biosynthesis, plants and bacteria, glutamate => heme (M00121)
- C5 isoprenoid biosynthesis, non-mevalonate pathway (M00096)
- Lycopene biosynthesis, geranylgeranyl-PP => lycopene (M00097)
- Leucine biosynthesis, 2-oxoisovalerate => 2-oxoisocaproate (M00432)
- dTDP-L-Rha biosynthesis, Glc-1P => dTDP-L-Rha (M00793)
- Ornithine-ammonia cycle (M00978)
- Zeaxanthin biosynthesis, lycopene => beta-carotene => zeaxanthin (M01045)

## Related pathways
- Glycolysis / Gluconeogenesis; Citrate cycle (TCA cycle); Pentose phosphate pathway; Ascorbate and aldarate metabolism; Steroid biosynthesis; Ubiquinone and other terpenoid-quinone biosynthesis; Arginine biosynthesis; Purine metabolism; Alanine, aspartate and glutamate metabolism; Glycine, serine and threonine metabolism; Monobactam biosynthesis; Cysteine and methionine metabolism; Valine, leucine and isoleucine degradation; Valine, leucine and isoleucine biosynthesis; Lysine biosynthesis; Carbapenem biosynthesis; Histidine metabolism; Tryptophan metabolism; Phenylalanine, tyrosine and tryptophan biosynthesis; Novobiocin biosynthesis; Phenazine biosynthesis; Cyanoamino acid metabolism; Starch and sucrose metabolism; Streptomycin biosynthesis; Polyketide sugar unit biosynthesis; Acarbose and validamycin biosynthesis; Glycerophospholipid metabolism; Glyoxylate and dicarboxylate metabolism; Butanoate metabolism; Riboflavin metabolism; Pantothenate and CoA biosynthesis; Porphyrin metabolism; Terpenoid backbone biosynthesis; Carotenoid biosynthesis; Sesquiterpenoid and triterpenoid biosynthesis; Biosynthesis of various plant secondary metabolites
